One subsystem of 1359162.3 (emmamglass/PATHGENN), a genome-scale metabolic model of Anaplasma phagocytophilum str. Webster: 5 reactions and 7 genes.
The model file names no subsystems; reactions are grouped by the subsystem or pathway that their identifiers have in BiGG, VMH, KEGG or MetaCyc, so a group may be only a fragment of its pathway.
Gene identifiers with a prefix, such as prag:EKN56_20175, appear to be sequence matches in KEGG and can belong to other species.

1. ammonia:ferricytochrome-c oxidoreductase, EC 1.7.2.2
   2 H2O + NH3 + 6 Cytochrome c3+ <=> Nitrite + 7 H+ + 6 Cytochrome c2+  (cytosol)
   Genes: prag:EKN56_20175 or asu:Asuc_0708

2. ethylnitronate:oxygen 2-oxidoreductase (nitrite-forming), EC 1.13.12.16
   Ethylnitronate + FMNH2 + O2 + H+ <=> H2O + FMN + Acetaldehyde + Nitrite  (cytosol)
   Genes: aph:APH_0103

3. ammonium-hydroxide:NADP+ oxidoreductase, EC 1.7.1.4
   3 NADH + 4 H+ + Nitrite => NH4OH + H2O + 3 NAD  (cytosol)
   Genes: aprs:BI364_15200

4. ATP:carbamate phosphotransferase, EC 2.7.2.2
   Carbamate + ATP <=> ADP + Carbamoylphosphate  (cytosol)
   Genes: haxi:HAALTHF_04080n or aph:APH_0381 or aph:APH_0249

5. reduced ferredoxin:dinitrogen oxidoreductase (ATP-hydrolysing), EC 1.18.6.1
   16 H2O + 16 ATP + N2 + 8 Reducedferredoxin <=> 16 ADP + 16 Phosphate + 2 NH3 + 6 H+ + 8 Oxidizedferredoxin + H2  (cytosol)

Genes: prag:EKN56_20175, asu:Asuc_0708, aph:APH_0103, haxi:HAALTHF_04080n, aph:APH_0381, aph:APH_0249, aprs:BI364_15200

Subsystem: Nitrogen metabolism